# Metabolic pathways - Streptococcus pneumoniae R6 (avirulent serotype 2) (part 3 of 4)
KEGG pathway spr01100
Organism: Streptococcus pneumoniae R6 (avirulent serotype 2) (Prokaryotes > Bacteria > Bacilli > Streptococcus)
Genes are placed on KEGG's reference pathway by orthology. The organism may not use every step.

[Further reactions]
D-Fructose 6-phosphate <=> D-Mannose 6-phosphate. D-Mannose 6-phosphate <=> D-Fructose 6-phosphate (R00772, EC 5.3.1.8). Catalysed by mannose-6-phosphate isomerase: pmi (spr0647).
Pyruvate <=> L-Alanine. L-Alanine + 2-Oxoglutarate <=> Pyruvate + L-Glutamate (R00258, EC 2.6.1.2). Catalysed by alanine-synthesizing transaminase: aspC (spr1808).
Anthraniloyl-CoA <=> 2-Methylquinolin-4-ol. Anthraniloyl-CoA + 2 Malonyl-CoA <=> 2-Methylquinolin-4-ol + 3 CO2 + 3 CoA (R12049, EC 2.3.1.-). Catalysed by acyl carrier protein: acpP (spr0038), acp (spr0378).
Indoleglycerol phosphate <=> Indole. Indoleglycerol phosphate <=> Indole + D-Glyceraldehyde 3-phosphate (R02340, EC 4.2.1.20). Catalysed by tryptophan synthase alpha chain: trpA; tryptophan synthase beta chain: trpB.
7-Cyano-7-carbaguanine <=> 7-Aminomethyl-7-carbaguanine. 7-Aminomethyl-7-carbaguanine + 2 NADP+ <=> 7-Cyano-7-carbaguanine + 2 NADPH + 2 H+ (R07605, EC 1.7.1.13). Catalysed by 7-cyano-7-deazaguanine reductase: spr1603.
5,10-Methylenetetrahydrofolate <=> 5-Methyltetrahydrofolate. 5-Methyltetrahydrofolate + NAD+ <=> 5,10-Methylenetetrahydrofolate + NADH + H+ (R07168, EC 1.5.1.54). Catalysed by methylenetetrahydrofolate reductase (NADH): metF (spr0515).
D-Glyceraldehyde 3-phosphate <=> 3-Phospho-D-glycerate. D-Glyceraldehyde 3-phosphate + NADP+ + H2O <=> 3-Phospho-D-glycerate + NADPH + H+ (R01058, EC 1.2.1.9). Catalysed by glyceraldehyde-3-phosphate dehydrogenase (NADP+): gapN (spr1028).
Inosine <=> Hypoxanthine. Inosine + Orthophosphate <=> Hypoxanthine + alpha-D-Ribose 1-phosphate (R01863, EC 2.4.2.1). Catalysed by purine-nucleoside phosphorylase: pnp; purine-nucleoside phosphorylase: deoD.
Thiamin monophosphate <=> Thiamine. Thiamin monophosphate + H2O <=> Thiamine + Orthophosphate (R02135, EC 3.1.3.100). Catalysed by ribosome biogenesis GTPase / thiamine phosphate phosphatase: spr1798.
Thiamine <=> Thiamin diphosphate. ATP + Thiamine <=> AMP + Thiamin diphosphate (R00619, EC 2.7.6.2). Catalysed by thiamine pyrophosphokinase: spr1796.
L-Threonine <=> 2-Oxobutanoate. L-Threonine <=> 2-Oxobutanoate + Ammonia (R00996, EC 4.3.1.19). Catalysed by threonine dehydratase: ilvA (spr0406).
(Gal)1 (GlcNAc)2 (S)1 <=> (Gal)1 (GlcNAc)1 (S)1. G13074 + H2O <=> G01391 + N-Acetyl-D-glucosamine (R07809, EC 3.2.1.52). Catalysed by hexosaminidase: strH (spr0057), spr1949.
(Gal)1 (GlcNAc)2 (S)2 <=> (Gal)1 (GlcNAc)1 (S)1. G13073 + H2O <=> G01391 + N-Acetyl-D-glucosamine 6-sulfate (R07810, EC 3.2.1.52). Catalysed by hexosaminidase: strH, spr1949.
Ammonia <=> L-Glutamine. ATP + L-Glutamate + Ammonia <=> ADP + Orthophosphate + L-Glutamine (R00253, EC 6.3.1.2). Catalysed by glutamine synthetase: glnA (spr0444).
O-Phospho-L-homoserine <=> L-Threonine. O-Phospho-L-homoserine + H2O <=> L-Threonine + Orthophosphate (R01466, EC 4.2.3.1). Catalysed by threonine synthase: thrC (spr1878).
L-Serine <=> Pyruvate. L-Serine <=> Pyruvate + Ammonia (R00220, EC 4.3.1.17, 4.3.1.19). Catalysed by L-serine dehydratase: sdaA (spr0094), sdaB (spr0095); threonine dehydratase: ilvA.
1D-myo-Inositol 3-phosphate <=> myo-Inositol. 1D-myo-Inositol 3-phosphate + H2O <=> myo-Inositol + Orthophosphate (R01187, EC 3.1.3.25). Catalysed by myo-inositol-1(or 4)-monophosphatase: spr1260.
(R)-2-Methylmalate <=> 2-Methylmaleate. (R)-2-Methylmalate <=> 2-Methylmaleate + H2O (R03896, EC 4.2.1.35). Catalysed by 3-isopropylmalate/(R)-2-methylmalate dehydratase small subunit: spr1133.
2-Methylmaleate <=> D-erythro-3-Methylmalate. 2-Methylmaleate + H2O <=> D-erythro-3-Methylmalate (R03898, EC 4.2.1.35). Catalysed by 3-isopropylmalate/(R)-2-methylmalate dehydratase small subunit: spr1133.
D-erythro-3-Methylmalate <=> 2-Oxobutanoate. 2-Oxobutanoate + CO2 + NADH + H+ <=> D-erythro-3-Methylmalate + NAD+ (R00994, EC 1.1.1.85). Catalysed by 3-isopropylmalate dehydrogenase: leuB (spr1135).
Dihydrolipoylprotein <=> Lipoylprotein. Dihydrolipoylprotein + NAD+ <=> Lipoylprotein + NADH + H+ (R03815, EC 1.8.1.4). Catalysed by dihydrolipoyl dehydrogenase: acoL.
1-Acyl-sn-glycerol 3-phosphate <=> Phosphatidate. Phosphatidate + CoA <=> 1-Acyl-sn-glycerol 3-phosphate + Acyl-CoA (R02241, EC 2.3.1.51). Catalysed by 1-acyl-sn-glycerol-3-phosphate acyltransferase: spr1465.
(S)-1-Pyrroline-5-carboxylate <=> L-Proline. L-Proline + NAD+ <=> (S)-1-Pyrroline-5-carboxylate + NADH + H+ (R01248, EC 1.5.1.2). Catalysed by pyrroline-5-carboxylate reductase: proC.
Prephenate <=> 3-(4-Hydroxyphenyl)pyruvate. Prephenate + NAD+ <=> 3-(4-Hydroxyphenyl)pyruvate + CO2 + NADH + H+ (R01728, EC 1.3.1.12). Catalysed by prephenate dehydrogenase: tyrA (spr1231).
alpha-D-Glucose 6-phosphate <=> D-Glucose 1-phosphate. D-Glucose 1-phosphate <=> alpha-D-Glucose 6-phosphate (R00959, EC 5.4.2.2). Catalysed by phosphoglucomutase: pgm.
alpha-Isopropylmalate <=> 2-Isopropylmaleate + H2O (R03968, EC 4.2.1.33). Catalysed by 3-isopropylmalate/(R)-2-methylmalate dehydratase small subunit: spr1133.
(2R,3S)-3-Isopropylmalate <=> 2-Isopropylmaleate + H2O (R04001, EC 4.2.1.33). Catalysed by 3-isopropylmalate/(R)-2-methylmalate dehydratase small subunit: spr1133.
(2R,3S)-3-Isopropylmalate <=> (2S)-2-Isopropyl-3-oxosuccinate. (2R,3S)-3-Isopropylmalate + NAD+ <=> (2S)-2-Isopropyl-3-oxosuccinate + NADH + H+ (R04426, EC 1.1.1.85). Catalysed by 3-isopropylmalate dehydrogenase: leuB.
Phosphatidate <=> CDP-diacylglycerol. CTP + Phosphatidate <=> Diphosphate + CDP-diacylglycerol (R01799, EC 2.7.7.41). Catalysed by phosphatidate cytidylyltransferase: cdsA (spr0241).
L-Arogenate <=> L-Phenylalanine. L-Arogenate <=> L-Phenylalanine + H2O + CO2 (R00691, EC 4.2.1.51). Catalysed by prephenate dehydratase: pheA.
UDP-alpha-D-galactose <=> UDP-alpha-D-galactofuranose (R00505, EC 5.4.99.9). Catalysed by UDP-galactopyranose mutase: cps2P (spr0319).
Hexadecanoic acid <=> Palmitoyl-CoA. ATP + Hexadecanoic acid + CoA <=> AMP + Palmitoyl-CoA + Diphosphate (R01280, EC 6.2.1.3). Catalysed by long-chain-fatty-acid---CoA ligase: spr0966.
D-Ribose 5-phosphate <=> 5-Phospho-alpha-D-ribose 1-diphosphate. ATP + D-Ribose 5-phosphate <=> AMP + 5-Phospho-alpha-D-ribose 1-diphosphate (R01049, EC 2.7.6.1). Catalysed by ribose-phosphate pyrophosphokinase: prsA (spr0028), prs (spr1002).
D-Ribose 5-phosphate + D-Glyceraldehyde 3-phosphate + L-Glutamine <=> Pyridoxal phosphate. D-Ribose 5-phosphate + D-Glyceraldehyde 3-phosphate + L-Glutamine <=> Pyridoxal phosphate + L-Glutamate + 3 H2O + Orthophosphate (R10089, EC 4.3.3.6). Catalysed by pyridoxal 5'-phosphate synthase pdxS subunit: pdx1 (spr1322); pyridoxal 5'-phosphate synthase pdxT subunit: spr1321.
2-Oxoadipate <=> Glutaryl-CoA. 2-Oxoadipate + CoA + NAD+ <=> Glutaryl-CoA + CO2 + NADH + H+ (R01933, EC 1.2.1.-). Catalysed by dihydrolipoyl dehydrogenase: acoL.
Malonyl-[acyl-carrier protein] + Hexadecanoyl-[acp] <=> 3-Oxostearoyl-[acp]. Hexadecanoyl-[acp] + Malonyl-[acyl-carrier protein] <=> 3-Oxostearoyl-[acp] + Acyl-carrier protein + CO2 (R07762, EC 2.3.1.179). Catalysed by 3-oxoacyl-[acyl-carrier-protein] synthase II: fabF.
3-Oxostearoyl-[acp] <=> (3R)-3-Hydroxyoctadecanoyl-[acyl-carrier protein]. 3-Oxostearoyl-[acp] + NADPH + H+ <=> (3R)-3-Hydroxyoctadecanoyl-[acyl-carrier protein] + NADP+ (R07763, EC 1.1.1.100). Catalysed by 3-oxoacyl-[acyl-carrier protein] reductase: fabG.
(3R)-3-Hydroxyoctadecanoyl-[acyl-carrier protein] <=> (2E)-Octadecenoyl-[acp]. (3R)-3-Hydroxyoctadecanoyl-[acyl-carrier protein] <=> (2E)-Octadecenoyl-[acp] + H2O (R07764, EC 2.3.1.-, 4.2.1.-). Catalysed by 3-hydroxyacyl-[acyl-carrier-protein] dehydratase: fabZ.
(2E)-Octadecenoyl-[acp] <=> Octadecanoyl-[acyl-carrier protein]. (2E)-Octadecenoyl-[acp] + NADH + H+ <=> Octadecanoyl-[acyl-carrier protein] + NAD+ (R07765, EC 1.3.1.9). Catalysed by enoyl-[acyl-carrier protein] reductase II: fabK.
Octanoic acid <=> [Lipoyl-carrier protein E2]-N6-octanoyl-L-lysine. ATP + Octanoic acid + Lipoyl-carrier protein E2 <=> [Lipoyl-carrier protein E2]-N6-octanoyl-L-lysine + AMP + Diphosphate (R12429, EC 6.3.1.20). Catalysed by lipoate---protein ligase: lplA (spr1047).
Retinol <=> Retinal. Retinol + NAD+ <=> Retinal + NADH + H+ (R02124, EC 1.1.1.1). Catalysed by alcohol dehydrogenase, propanol-preferring: adhP (spr0262).
CoA <=> Acyl-carrier protein. CoA + Apo-[acyl-carrier protein] <=> Adenosine 3',5'-bisphosphate + Acyl-carrier protein (R01625, EC 2.7.8.7). Catalysed by holo-[acyl-carrier protein] synthase: acpS (spr1541).
Propanoyl-CoA <=> Propanoyl phosphate. Propanoyl-CoA + Orthophosphate <=> Propanoyl phosphate + CoA (R00921, EC 2.3.1.8). Catalysed by phosphate acetyltransferase: pta.
L-Glutamate <=> L-Glutamine. L-Glutamine + H2O <=> L-Glutamate + Ammonia (R00256, EC 6.3.5.5). Catalysed by carbamoyl-phosphate synthase large subunit: carB; carbamoyl-phosphate synthase small subunit: carA.
L-Glutamate <=> D-Glutamate (R00260, EC 5.1.1.3). Catalysed by glutamate racemase: murI (spr1696).
Pyridoxine <=> Pyridoxine phosphate. ATP + Pyridoxine <=> ADP + Pyridoxine phosphate (R01909, EC 2.7.1.35). Catalysed by pyridoxine kinase: pdxK (spr1450).
Ammonia <=> Carbamoyl phosphate. ATP + Ammonia + HCO3- <=> ADP + Carbamoyl phosphate + H2O (R00150, EC 2.7.2.2). Catalysed by carbamate kinase: arcC (spr1958).
Pyruvate <=> Acetyl phosphate. Pyruvate + Orthophosphate + Oxygen <=> Acetyl phosphate + Hydrogen peroxide + CO2 (R00207, EC 1.2.3.3). Catalysed by pyruvate oxidase: spxB (spr0642).
Acetyl phosphate <=> Acetate. Acetyl phosphate + H2O <=> Acetate + Orthophosphate (R00317, EC 3.6.1.7). Catalysed by acylphosphatase: acyP (spr1789).
Pyruvate <=> Acetyl-CoA. Pyruvate + CoA + NAD+ <=> Acetyl-CoA + CO2 + NADH + H+ (R00209, EC 1.2.1.104). Catalysed by pyruvate dehydrogenase E1 component subunit alpha: acoA (spr1051); pyruvate dehydrogenase E1 component subunit beta: acoB (spr1050); dihydrolipoyl dehydrogenase: acoL; pyruvate dehydrogenase E2 component (dihydrolipoyllysine-residue acetyltransferase): acoC (spr1049).
Pyruvate <=> Acetyl-CoA. Acetyl-CoA + Formate <=> CoA + Pyruvate (R00212, EC 2.3.1.54). Catalysed by formate C-acetyltransferase: pfl (spr0415).
Pyruvate <=> (S)-Lactate. (S)-Lactate + NAD+ <=> Pyruvate + NADH + H+ (R00703, EC 1.1.1.27). Catalysed by L-lactate dehydrogenase: ldh (spr1100).
Pyruvate <=> L-Cysteine. L-Cysteine + H2O <=> Hydrogen sulfide + Pyruvate + Ammonia (R00782, EC 4.4.1.13). Catalysed by cysteine-S-conjugate beta-lyase: patB.
L-Cystine <=> Thiocysteine. L-Cystine + H2O <=> Pyruvate + Ammonia + Thiocysteine (R02408, EC 4.4.1.13). Catalysed by cysteine-S-conjugate beta-lyase: patB.
D-Alanine <=> D-Alanyl-D-alanine. ATP + 2 D-Alanine <=> ADP + Orthophosphate + D-Alanyl-D-alanine (R01150, EC 6.3.2.4). Catalysed by D-alanine-D-alanine ligase: ddl (spr1515).
D-Alanine <=> O-D-Alanyl-poly(ribitol phosphate). ATP + D-Alanine + Poly(ribitol phosphate) <=> AMP + Diphosphate + O-D-Alanyl-poly(ribitol phosphate) (R02718, EC 6.1.1.13). Catalysed by D-alanine--poly(phosphoribitol) ligase subunit 1: dltA (spr1982); D-alanine--poly(phosphoribitol) ligase subunit 2: dltC (spr1980).
L-Cysteine + [Enzyme]-cysteine <=> [Enzyme]-S-sulfanylcysteine. [Enzyme]-cysteine + L-Cysteine <=> [Enzyme]-S-sulfanylcysteine + L-Alanine (R07460, EC 2.8.1.7). Catalysed by cysteine desulfurase: spr0783, nifS (spr1001).
Phosphoenolpyruvate <=> Pyruvate. Nucleoside triphosphate + Pyruvate <=> NDP + Phosphoenolpyruvate (R02320, EC 2.7.1.40). Catalysed by pyruvate kinase: pykF.
2-Oxoglutarate <=> Succinyl-CoA. 2-Oxoglutarate + CoA + NAD+ <=> Succinyl-CoA + CO2 + NADH + H+ (R08549, EC 1.2.1.105). Catalysed by dihydrolipoyl dehydrogenase: acoL.
5'-Methylthioadenosine <=> 5'-S-Methyl-5'-thioinosine. 5'-Methylthioadenosine + H2O <=> 5'-S-Methyl-5'-thioinosine + Ammonia (R09660, EC 3.5.4.31). Catalysed by 5-methylthioadenosine/S-adenosylhomocysteine deaminase: trzA (spr1214).
2-Hydroxy-6-oxoocta-2,4,7-trienoate <=> 3-Vinylcatechol. 3-Vinylcatechol + Oxygen <=> 2-Hydroxy-6-oxoocta-2,4,7-trienoate (R05404, EC 1.13.11.2). Catalysed by catechol 2,3-dioxygenase: spr0066.
Mandelonitrile <=> Prunasin. Prunasin + H2O <=> Mandelonitrile + D-Glucose (R02558, EC 3.2.1.21). Catalysed by beta-glucosidase: bgl2 (spr1833).
Prunasin <=> Amygdalin. Prunasin + D-Glucose <=> Amygdalin + H2O (R02985, EC 3.2.1.21). Catalysed by beta-glucosidase: bgl2.
Quercetin <=> Isoquercitrin. Isoquercitrin + H2O <=> Quercetin + beta-D-Glucose (R13065, EC 3.2.1.21). Catalysed by beta-glucosidase: bgl2.
D-Ribulose 5-phosphate <=> D-Ribitol 5-phosphate. D-Ribitol 5-phosphate + NADP+ <=> D-Ribulose 5-phosphate + NADPH + H+ (R01525, EC 1.1.1.405). Catalysed by ribitol-5-phosphate 2-dehydrogenase (NADP+): spr1148.
GTP <=> Guanosine 3'-diphosphate 5'-triphosphate. ATP + GTP <=> AMP + Guanosine 3'-diphosphate 5'-triphosphate (R00429, EC 2.7.6.5). Catalysed by GTP diphosphokinase / guanosine-3',5'-bis(diphosphate) 3'-diphosphatase: relA (spr1487); GTP pyrophosphokinase: spr1004.
Guanosine 3',5'-bis(diphosphate) <=> GDP. Guanosine 3',5'-bis(diphosphate) + H2O <=> GDP + Diphosphate (R00336, EC 3.1.7.2). Catalysed by GTP diphosphokinase / guanosine-3',5'-bis(diphosphate) 3'-diphosphatase: relA.
GDP <=> GTP. GTP + Pyruvate <=> GDP + Phosphoenolpyruvate (R00430, EC 2.7.1.40). Catalysed by pyruvate kinase: pykF.
Guanine <=> GMP. GMP + Diphosphate <=> Guanine + 5-Phospho-alpha-D-ribose 1-diphosphate (R01229, EC 2.4.2.22, 2.4.2.8). Catalysed by hypoxanthine phosphoribosyltransferase: hgt (spr0011); xanthine phosphoribosyltransferase: xpt (spr1662).
Xanthine <=> Xanthosine 5'-phosphate. Xanthosine 5'-phosphate + Diphosphate <=> Xanthine + 5-Phospho-alpha-D-ribose 1-diphosphate (R02142, EC 2.4.2.22, 2.4.2.8). Catalysed by hypoxanthine phosphoribosyltransferase: hgt; xanthine phosphoribosyltransferase: xpt.
Xanthosine <=> Xanthine. Xanthosine + Orthophosphate <=> Xanthine + alpha-D-Ribose 1-phosphate (R02297, EC 2.4.2.1). Catalysed by purine-nucleoside phosphorylase: pnp; purine-nucleoside phosphorylase: deoD.
dGTP <=> dGMP. dGTP + H2O <=> dGMP + Diphosphate (R01855, EC 3.6.1.-). Catalysed by XTP/dITP diphosphohydrolase: spr1695.
Deoxyguanosine <=> Guanine. Deoxyguanosine + Orthophosphate <=> Guanine + 2-Deoxy-D-ribose 1-phosphate (R01969, EC 2.4.2.1). Catalysed by purine-nucleoside phosphorylase: pnp; purine-nucleoside phosphorylase: deoD.
GTP <=> dGTP. GTP + Formate <=> dGTP + CO2 + H2O (R11633, EC 1.1.98.6). Catalysed by ribonucleoside-triphosphate reductase (formate): nrdD (spr0183).
Dihydrofolate <=> Folate. Dihydrofolate + NAD+ <=> Folate + NADH + H+ (R02235, EC 1.5.1.3). Catalysed by dihydrofolate reductase: dfr.
Folate <=> Tetrahydrofolate. Tetrahydrofolate + 2 NAD+ <=> Folate + 2 NADH + 2 H+ (R00937, EC 1.5.1.3). Catalysed by dihydrofolate reductase: dfr.
Folinic acid <=> 5,10-Methenyltetrahydrofolate. ATP + Folinic acid + H+ <=> ADP + Orthophosphate + 5,10-Methenyltetrahydrofolate (R02301, EC 6.3.3.2). Catalysed by 5-formyltetrahydrofolate cyclo-ligase: spr1905.
Tetrahydrofolate <=> 10-Formyltetrahydrofolate. L-Methionyl-tRNA + 10-Formyltetrahydrofolate <=> Tetrahydrofolate + N-Formylmethionyl-tRNA (R03940, EC 2.1.2.9). Catalysed by methionyl-tRNA formyltransferase: fmt (spr1580).
Tetrahydrofolate <=> 5,10-Methenyltetrahydrofolate. 5'-Phosphoribosylglycinamide + 5,10-Methenyltetrahydrofolate + H2O <=> 5'-Phosphoribosyl-N-formylglycinamide + Tetrahydrofolate (R04326, EC 2.1.2.2). Catalysed by phosphoribosylglycinamide formyltransferase 1: purN.
Folate <=> Tetrahydrofolate. Tetrahydrofolate + 2 NADP+ <=> Folate + 2 NADPH + 2 H+ (R00940, EC 1.5.1.3). Catalysed by dihydrofolate reductase: dfr.
Dihydrofolate <=> Folate. Dihydrofolate + NADP+ <=> Folate + NADPH + H+ (R02236, EC 1.5.1.3). Catalysed by dihydrofolate reductase: dfr.
L-Methionine <=> Methanethiol. O-Acetyl-L-homoserine + Methanethiol <=> L-Methionine + Acetate (R00651, EC 2.5.1.49). Catalysed by O-acetylhomoserine (thiol)-lyase: spr1095.
P1,P4-Bis(5'-adenosyl)tetraphosphate <=> ADP. P1,P4-Bis(5'-adenosyl)tetraphosphate + H2O <=> 2 ADP (R00125, EC 3.6.1.41). Catalysed by bis(5'-nucleosyl)-tetraphosphatase (symmetrical): spr1591.
Adenosine <=> Adenine. Adenosine + Orthophosphate <=> Adenine + alpha-D-Ribose 1-phosphate (R01561, EC 2.4.2.1). Catalysed by purine-nucleoside phosphorylase: pnp; purine-nucleoside phosphorylase: deoD.
AMP <=> Adenine. AMP + Diphosphate <=> Adenine + 5-Phospho-alpha-D-ribose 1-diphosphate (R00190, EC 2.4.2.7). Catalysed by adenine phosphoribosyltransferase: apt (spr1435).
dATP <=> dADP. dATP + Pyruvate <=> dADP + Phosphoenolpyruvate (R01138, EC 2.7.1.40). Catalysed by pyruvate kinase: pykF.
dADP <=> dAMP. ATP + dAMP <=> ADP + dADP (R01547, EC 2.7.4.3). Catalysed by adenylate kinase: adk.
Deoxyadenosine <=> Adenine. Deoxyadenosine + Orthophosphate <=> Adenine + 2-Deoxy-D-ribose 1-phosphate (R02557, EC 2.4.2.1). Catalysed by purine-nucleoside phosphorylase: pnp; purine-nucleoside phosphorylase: deoD.
ATP <=> dATP. ATP + Formate <=> dATP + CO2 + H2O (R11634, EC 1.1.98.6). Catalysed by ribonucleoside-triphosphate reductase (formate): nrdD.
L-Methionine <=> L-Methionine S-oxide. L-Methionine + Thioredoxin disulfide + H2O <=> L-Methionine S-oxide + Thioredoxin (R02025, EC 1.8.4.14). Catalysed by L-methionine (R)-S-oxide reductase: spr0768.
1-(5'-Phosphoribosyl)-5-amino-4-imidazolecarboxamide <=> 5-Amino-4-imidazolecarboxyamide. 1-(5'-Phosphoribosyl)-5-amino-4-imidazolecarboxamide + Diphosphate <=> 5-Amino-4-imidazolecarboxyamide + 5-Phospho-alpha-D-ribose 1-diphosphate (R04378, EC 2.4.2.7). Catalysed by adenine phosphoribosyltransferase: apt.
Hypoxanthine <=> Deoxyinosine. Deoxyinosine + Orthophosphate <=> Hypoxanthine + 2-Deoxy-D-ribose 1-phosphate (R02748, EC 2.4.2.1). Catalysed by purine-nucleoside phosphorylase: pnp; purine-nucleoside phosphorylase: deoD.
IMP <=> Hypoxanthine. IMP + Diphosphate <=> Hypoxanthine + 5-Phospho-alpha-D-ribose 1-diphosphate (R01132, EC 2.4.2.8). Catalysed by hypoxanthine phosphoribosyltransferase: hgt.
IMP <=> GMP. IMP + Ammonia + NADP+ <=> GMP + NADPH + H+ (R01134, EC 1.7.1.7). Catalysed by GMP reductase: guaC (spr1128).
Dimethylallyl diphosphate <=> tRNA containing 6-isopentenyladenosine. Dimethylallyl diphosphate + tRNA adenine <=> Diphosphate + tRNA containing 6-isopentenyladenosine (R01122, EC 2.5.1.75). Catalysed by tRNA dimethylallyltransferase: miaA (spr0588).
3-Methyl-2-oxobutanoic acid <=> L-Valine. L-Valine + Pyruvate <=> 3-Methyl-2-oxobutanoic acid + L-Alanine (R01215, EC 2.6.1.66). Catalysed by alanine-synthesizing transaminase: aspC.
2-Oxobutanoate <=> Propanoyl-CoA. 2-Oxobutanoate + CoA <=> Propanoyl-CoA + Formate (R06987, EC 2.3.1.54). Catalysed by formate C-acetyltransferase: pfl.
D-Fructose <=> D-Fructose 6-phosphate. ATP + D-Fructose <=> ADP + D-Fructose 6-phosphate (R00760, EC 2.7.1.4). Catalysed by fructokinase: scrK (spr1565).
D-Fructose 1-phosphate <=> Glycerone phosphate. D-Fructose 1-phosphate <=> Glycerone phosphate + D-Glyceraldehyde (R02568, EC 4.1.2.13). Catalysed by fructose-bisphosphate aldolase, class II: fba.
D-Fructose 1-phosphate <=> D-Fructose 1,6-bisphosphate. ATP + D-Fructose 1-phosphate <=> ADP + D-Fructose 1,6-bisphosphate (R13203, EC 2.7.1.56). Catalysed by 1-phosphofructokinase: fruB (spr0779).
D-Mannose <=> D-Mannose 6-phosphate. Protein N(pi)-phospho-L-histidine + D-Mannose <=> Protein histidine + D-Mannose 6-phosphate (R02630, EC 2.7.1.191). Catalysed by mannose PTS system EIIA component: PTS-EII, manL (spr0261), PTS-EII (spr1970); mannose PTS system EIIAB component: PTS-EII, manL (spr0261), PTS-EIIB (spr0230); mannose PTS system EIIC component: PTS-EII, PTS-EIIC (spr0061), manM (spr0260), PTS-EII (spr1968); mannose PTS system EIID component: PTS-EII, PTS-EIID (spr0062), manN (spr0259), PTS-EII (spr1967).
D-Fructose <=> D-Fructose 1-phosphate. Protein N(pi)-phospho-L-histidine + D-Fructose <=> Protein histidine + D-Fructose 1-phosphate (R03232, EC 2.7.1.202). Catalysed by fructose PTS system EIIA component: fruA (spr0780).
alpha-D-Glucose <=> beta-D-Glucose (R01602, EC 5.1.3.3). Catalysed by aldose 1-epimerase: galM.
beta-D-Glucose <=> beta-D-Glucose 6-phosphate. ATP + beta-D-Glucose <=> ADP + beta-D-Glucose 6-phosphate (R01600, EC 2.7.1.2). Catalysed by glucokinase: glcK.
alpha-D-Glucose 6-phosphate <=> alpha-D-Glucose. Protein N(pi)-phospho-L-histidine + D-Glucose <=> Protein histidine + alpha-D-Glucose 6-phosphate (R02738, EC 2.7.1.199). Catalysed by sugar PTS system EIIA component: ptsG (spr0668); glucose PTS system EIIB component: PTS-EII, ptsG (spr0668); glucose PTS system EIICB or EIICBA component: PTS-EII, ptsG (spr0668), PTS-EII (spr1528).
CMP <=> Cytidine. CMP + H2O <=> Cytidine + Orthophosphate (R00511, EC 3.1.3.-). Catalysed by pyrimidine 5'-nucleotidase: spr1057.
Cytidine <=> Uridine. Cytidine + H2O <=> Uridine + Ammonia (R01878, EC 3.5.4.5). Catalysed by cytidine deaminase: cdd (spr0746), cdd (spr1188).
Cytidine <=> Cytosine. Cytidine + Orthophosphate <=> Cytosine + alpha-D-Ribose 1-phosphate (R02296, EC 2.4.2.2). Catalysed by pyrimidine-nucleoside phosphorylase: pdp.
CMP <=> Cytidine. ATP + Cytidine <=> ADP + CMP (R00513, EC 2.7.1.48). Catalysed by uridine kinase: spr0186, udK (spr1090).
CMP <=> Cytidine. UTP + Cytidine <=> UDP + CMP (R00516). Catalysed by uridine kinase: spr0186, udK.
CMP <=> Cytidine. GTP + Cytidine <=> GDP + CMP (R00517, EC 2.7.1.48). Catalysed by uridine kinase: spr0186, udK.
CMP <=> Cytidine. dATP + Cytidine <=> dADP + CMP (R01548). Catalysed by uridine kinase: spr0186, udK.
CMP <=> Cytidine. dGTP + Cytidine <=> dGDP + CMP (R02091). Catalysed by uridine kinase: spr0186, udK.
CMP <=> Cytidine. dCTP + Cytidine <=> dCDP + CMP (R02371). Catalysed by uridine kinase: spr0186, udK.
CMP <=> Cytidine. dUTP + Cytidine <=> dUDP + CMP (R02372). Catalysed by uridine kinase: spr0186, udK.
CDP <=> CMP. ATP + CMP <=> ADP + CDP (R00512, EC 2.7.4.25). Catalysed by CMP/dCMP kinase: cmk (spr1456).
dUDP <=> dUMP. ATP + dUMP <=> ADP + dUDP (R02098, EC 2.7.4.9). Catalysed by dTMP kinase: tmk.
dUMP <=> dCMP. dCMP + H2O <=> dUMP + Ammonia (R01663, EC 3.5.4.12). Catalysed by dCMP deaminase: comEB (spr0654).
dUTP <=> UTP. UTP + Formate <=> dUTP + CO2 + H2O (R11635, EC 1.1.98.6). Catalysed by ribonucleoside-triphosphate reductase (formate): nrdD.
CTP <=> dCTP. CTP + Formate <=> dCTP + CO2 + H2O (R11636, EC 1.1.98.6). Catalysed by ribonucleoside-triphosphate reductase (formate): nrdD.
L-Serine <=> Dehydroalanine. L-Serine <=> Dehydroalanine + H2O (R00590, EC 4.3.1.17). Catalysed by L-serine dehydratase: sdaA, sdaB.
L-Serine <=> 5,10-Methylenetetrahydromethanopterin. L-Serine + 5,6,7,8-Tetrahydromethanopterin <=> 5,10-Methylenetetrahydromethanopterin + Glycine + H2O (R09099, EC 2.1.2.1). Catalysed by glycine hydroxymethyltransferase: glyA.
Chitobiose <=> N-Acetyl-D-glucosamine. Chitobiose + H2O <=> 2 N-Acetyl-D-glucosamine (R00022, EC 3.2.1.52). Catalysed by hexosaminidase: strH, spr1949.
Hydroxyproline <=> L-1-Pyrroline-3-hydroxy-5-carboxylate. Hydroxyproline + NAD+ <=> L-1-Pyrroline-3-hydroxy-5-carboxylate + NADH + H+ (R03291, EC 1.5.1.2). Catalysed by pyrroline-5-carboxylate reductase: proC.
Hydroxyproline <=> L-1-Pyrroline-3-hydroxy-5-carboxylate. Hydroxyproline + NADP+ <=> L-1-Pyrroline-3-hydroxy-5-carboxylate + NADPH + H+ (R03293, EC 1.5.1.2). Catalysed by pyrroline-5-carboxylate reductase: proC.
alpha-D-Ribose 1-phosphate <=> D-Ribose 5-phosphate (R01057, EC 5.4.2.2, 5.4.2.7). Catalysed by phosphoglucomutase: pgm; phosphopentomutase: deoB (spr0732).
UMP <=> Uridine. UMP + H2O <=> Uridine + Orthophosphate (R00963, EC 3.1.3.-). Catalysed by pyrimidine 5'-nucleotidase: spr1057.
UMP <=> Uracil. UMP + Diphosphate <=> Uracil + 5-Phospho-alpha-D-ribose 1-diphosphate (R00966, EC 2.4.2.9). Catalysed by uracil phosphoribosyltransferase: upp (spr0655); pyrimidine operon attenuation protein / uracil phosphoribosyltransferase: pyrR (spr1156).
UMP <=> Uridine. UTP + Uridine <=> UDP + UMP (R00967). Catalysed by uridine kinase: spr0186, udK.
UMP <=> Uridine. GTP + Uridine <=> GDP + UMP (R00968, EC 2.7.1.48). Catalysed by uridine kinase: spr0186, udK.
UMP <=> Uridine. ITP + Uridine <=> IDP + UMP (R00970). Catalysed by uridine kinase: spr0186, udK.
UMP <=> Uridine. dGTP + Uridine <=> dGDP + UMP (R01880). Catalysed by uridine kinase: spr0186, udK.
UMP <=> Uridine. dTTP + Uridine <=> dTDP + UMP (R02097). Catalysed by uridine kinase: spr0186, udK.
UMP <=> Uridine. dCTP + Uridine <=> dCDP + UMP (R02327). Catalysed by uridine kinase: spr0186, udK.
UMP <=> Uridine. dUTP + Uridine <=> dUDP + UMP (R02332). Catalysed by uridine kinase: spr0186, udK.
Thiamin diphosphate <=> Thiamin monophosphate. Thiamin diphosphate + H2O <=> Thiamin monophosphate + Orthophosphate (R00615, EC 3.6.1.-). Catalysed by ribosome biogenesis GTPase / thiamine phosphate phosphatase: spr1798.
Thiamin diphosphate <=> Thiamin triphosphate. Thiamin diphosphate + ADP <=> Thiamin triphosphate + AMP (R11319, EC 2.7.4.3). Catalysed by adenylate kinase: adk.
Inositol 1-phosphate <=> myo-Inositol. Inositol 1-phosphate + H2O <=> myo-Inositol + Orthophosphate (R01185, EC 3.1.3.25). Catalysed by myo-inositol-1(or 4)-monophosphatase: spr1260.
UDP-N-acetylmuramoyl-L-alanyl-gamma-D-glutamyl-meso-2,6-diaminopimelate <=> UDP-N-acetylmuramoyl-L-alanyl-D-glutamyl-6-carboxy-L-lysyl-D-alanyl-D-alanine. ATP + UDP-N-acetylmuramoyl-L-alanyl-gamma-D-glutamyl-meso-2,6-diaminopimelate + D-Alanyl-D-alanine <=> ADP + Orthophosphate + UDP-N-acetylmuramoyl-L-alanyl-D-glutamyl-6-carboxy-L-lysyl-D-alanyl-D-alanine (R04617, EC 6.3.2.10). Catalysed by UDP-N-acetylmuramoyl-tripeptide--D-alanyl-D-alanine ligase: murF (spr1514).
UDP-N-acetylmuramoyl-L-alanyl-D-glutamyl-6-carboxy-L-lysyl-D-alanyl-D-alanine <=> Undecaprenyl-diphospho-N-acetylmuramoyl-L-alanyl-D-glutamyl-meso-2,6-diaminopimeloyl-D-alanyl-D-alanine. UDP-N-acetylmuramoyl-L-alanyl-D-glutamyl-6-carboxy-L-lysyl-D-alanyl-D-alanine + di-trans,poly-cis-Undecaprenyl phosphate <=> UMP + Undecaprenyl-diphospho-N-acetylmuramoyl-L-alanyl-D-glutamyl-meso-2,6-diaminopimeloyl-D-alanyl-D-alanine (R05630, EC 2.7.8.13). Catalysed by phospho-N-acetylmuramoyl-pentapeptide-transferase: mraY (spr0305).
Undecaprenyl-diphospho-N-acetylmuramoyl-L-alanyl-D-glutamyl-meso-2,6-diaminopimeloyl-D-alanyl-D-alanine <=> Undecaprenyl-diphospho-N-acetylmuramoyl-(N-acetylglucosamine)-L-alanyl-D-glutamyl-meso-2,6-diaminopimeloyl-D-alanyl-D-alanine. Undecaprenyl-diphospho-N-acetylmuramoyl-L-alanyl-D-glutamyl-meso-2,6-diaminopimeloyl-D-alanyl-D-alanine + UDP-N-acetyl-alpha-D-glucosamine <=> Undecaprenyl-diphospho-N-acetylmuramoyl-(N-acetylglucosamine)-L-alanyl-D-glutamyl-meso-2,6-diaminopimeloyl-D-alanyl-D-alanine + UDP (R05032, EC 2.4.1.227). Catalysed by UDP-N-acetylglucosamine--N-acetylmuramyl-(pentapeptide) pyrophosphoryl-undecaprenol N-acetylglucosamine transferase: murG (spr0604).
Sucrose <=> D-Glucose + D-Fructose. Sucrose + H2O <=> D-Fructose + D-Glucose (R00801, EC 3.2.1.26). Catalysed by beta-fructofuranosidase: scrB (spr1568), sacA (spr1617).
Sucrose <=> D-Glucose 1-phosphate. Sucrose + Orthophosphate <=> D-Fructose + D-Glucose 1-phosphate (R00803, EC 2.4.1.7). Catalysed by sucrose phosphorylase: gtfA (spr1709).
alpha,alpha'-Trehalose 6-phosphate <=> D-Glucose. H2O + alpha,alpha'-Trehalose 6-phosphate <=> D-Glucose + D-Glucose 6-phosphate (R00837, EC 3.2.1.93). Catalysed by trehalose-6-phosphate hydrolase: dexS (spr1698).
Cellobiose <=> D-Glucose. Cellobiose + H2O <=> 2 D-Glucose (R00306, EC 3.2.1.21). Catalysed by beta-glucosidase: bgl2.
Cellodextrin <=> Cellobiose. Cellodextrin + (n-2) H2O <=> (n-2) D-Glucose + Cellobiose (R02887, EC 3.2.1.21). Catalysed by beta-glucosidase: bgl2.
beta-D-Glucoside <=> D-Glucose. beta-D-Glucoside + H2O <=> D-Glucose + ROH (R03527, EC 3.2.1.21). Catalysed by beta-glucosidase: bgl2.
L-Xylulose <=> L-Xylulose 1-phosphate. ATP + L-Xylulose <=> ADP + L-Xylulose 1-phosphate (R01902, EC 2.7.1.5). Catalysed by rhamnulokinase: fcsK (spr1973).
O-Succinyl-L-homoserine <=> 2-Oxobutanoate. O-Succinyl-L-homoserine + H2O <=> 2-Oxobutanoate + Succinate + Ammonia (R00999, EC 2.5.1.48). Catalysed by cystathionine gamma-synthase: metB.
O-Succinyl-L-homoserine <=> L-Homocysteine. O-Succinyl-L-homoserine + Hydrogen sulfide <=> L-Homocysteine + Succinate (R01288, EC 2.5.1.48). Catalysed by cystathionine gamma-synthase: metB.
Nicotinate D-ribonucleotide <=> Nicotinate. Nicotinate D-ribonucleotide + Diphosphate + ADP + Orthophosphate <=> Nicotinate + 5-Phospho-alpha-D-ribose 1-diphosphate + ATP + H2O + H+ (R01724, EC 6.3.4.21). Catalysed by nicotinate phosphoribosyltransferase: spr1277.
Nicotinate D-ribonucleoside <=> Nicotinate. Nicotinate D-ribonucleoside + Orthophosphate <=> Nicotinate + alpha-D-Ribose 1-phosphate + H+ (R02295, EC 2.4.2.1). Catalysed by purine-nucleoside phosphorylase: pnp; purine-nucleoside phosphorylase: deoD.
NAD+ <=> NADP+. ATP + NAD+ <=> ADP + NADP+ (R00104, EC 2.7.1.23). Catalysed by NAD+ kinase: spr1005.
dGDP <=> dGTP. dGTP + Pyruvate <=> dGDP + Phosphoenolpyruvate (R01858, EC 2.7.1.40). Catalysed by pyruvate kinase: pykF.
dGDP <=> dGMP. ATP + dGMP <=> ADP + dGDP (R02090, EC 2.7.4.8). Catalysed by guanylate kinase: gmk.
dCDP <=> dCMP. ATP + dCMP <=> ADP + dCDP (R01665, EC 2.7.4.25). Catalysed by CMP/dCMP kinase: cmk.
L-Alanine <=> D-Alanine (R00401, EC 5.1.1.1). Catalysed by alanine racemase: alr (spr1540).
2,3-Dihydroxytoluene <=> 2-Hydroxy-6-keto-2,4-heptadienoate. 2,3-Dihydroxytoluene + Oxygen <=> 2-Hydroxy-6-keto-2,4-heptadienoate (R04089, EC 1.13.11.2). Catalysed by catechol 2,3-dioxygenase: spr0066.
Indole <=> L-Tryptophan. L-Serine + Indole <=> L-Tryptophan + H2O (R00674, EC 4.2.1.20). Catalysed by tryptophan synthase alpha chain: trpA; tryptophan synthase beta chain: trpB.
Pyridoxamine phosphate <=> Pyridoxamine. ATP + Pyridoxamine <=> ADP + Pyridoxamine phosphate (R02493, EC 2.7.1.35). Catalysed by pyridoxine kinase: pdxK.
O-Phospho-L-serine <=> L-Cysteine. O-Phospho-L-serine + Hydrogen sulfide <=> L-Cysteine + Orthophosphate (R07274, EC 2.5.1.47). Catalysed by cysteine synthase: cycK.
Thiamine <=> 5-(2-Hydroxyethyl)-4-methylthiazole + 4-Amino-5-hydroxymethyl-2-methylpyrimidine. Thiamine + H2O <=> 4-Amino-5-hydroxymethyl-2-methylpyrimidine + 5-(2-Hydroxyethyl)-4-methylthiazole + H+ (R02133, EC 3.5.99.2). Catalysed by thiaminase (transcriptional activator TenA): spr0628, tenA (spr0634).
4-Amino-5-aminomethyl-2-methylpyrimidine <=> 4-Amino-5-hydroxymethyl-2-methylpyrimidine. 4-Amino-5-aminomethyl-2-methylpyrimidine + H2O <=> 4-Amino-5-hydroxymethyl-2-methylpyrimidine + Ammonia (R09993, EC 3.5.99.2). Catalysed by thiaminase (transcriptional activator TenA): spr0628, tenA.
Thymine <=> Thymidine. Thymidine + Orthophosphate <=> Thymine + 2-Deoxy-D-ribose 1-phosphate (R01570, EC 2.4.2.2). Catalysed by pyrimidine-nucleoside phosphorylase: pdp.
Thymidine <=> dTMP. ATP + Thymidine <=> ADP + dTMP (R01567, EC 2.7.1.21). Catalysed by thymidine kinase: tdk (spr0922).
Thymidine <=> dTMP. dTMP + H2O <=> Thymidine + Orthophosphate (R01569, EC 3.1.3.-). Catalysed by pyrimidine 5'-nucleotidase: spr1057.
Biotin <=> Biotinyl-5'-AMP. ATP + Biotin <=> Diphosphate + Biotinyl-5'-AMP (R01074, EC 6.3.4.15). Catalysed by BirA family transcriptional regulator, biotin operon repressor / biotin---[acetyl-CoA-carboxylase] ligase: birA (spr1715).
Biotinyl-5'-AMP <=> Holo-[carboxylase]. Biotinyl-5'-AMP + Apo-[carboxylase] <=> AMP + Holo-[carboxylase] (R05145, EC 6.3.4.15). Catalysed by BirA family transcriptional regulator, biotin operon repressor / biotin---[acetyl-CoA-carboxylase] ligase: birA.
HCO3- <=> CO2. HCO3- + H+ <=> CO2 + H2O (R10092, EC 4.2.1.1). Catalysed by carbonic anhydrase: spr0026.
Starch <=> Dextrin. Starch <=> Dextrin + Maltose (R02112, EC 3.2.1.1, 3.2.1.133). Catalysed by alpha-amylase: amy (spr1239); cyclomaltodextrinase / maltogenic alpha-amylase / neopullulanase: nplT (spr0948).
Cyclomaltodextrin <=> Maltodextrin. Cyclomaltodextrin + H2O <=> Maltodextrin (R03122, EC 3.2.1.54). Catalysed by cyclomaltodextrinase / maltogenic alpha-amylase / neopullulanase: nplT.
Maltodextrin <=> Maltose. Maltodextrin + H2O <=> Maltose (R11262, EC 3.2.1.1, 3.2.1.133). Catalysed by alpha-amylase: amy; cyclomaltodextrinase / maltogenic alpha-amylase / neopullulanase: nplT.
